Aliivibrio_sp_A37_bc81_testmultiplegenomes (TheMEMOLab/SalmonMicrobialGenomeAtlas_SMGA): Exchange and demand reactions
Organism: an organism or community that the file does not name
6 reactions.

Boundary reactions, extracellular space, both ways: N-Acetylmuramate; Methane; Enterochelin; Fe-enterobactin; Tungstate.
Boundary reactions, cytosol, both ways: S-Adenosyl-4-methylthio-2-oxobutanoate.